One subsystem of temp_beforeGIMME (diCenzo-Lab/011_2023_Soybean_FBA), a genome-scale metabolic model of an organism or community that the file does not name: 964 reactions and 173 genes (part 4 of 5).
The model file names no subsystems; reactions are grouped by the subsystem or pathway that their identifiers have in BiGG, VMH, KEGG or MetaCyc, so a group may be only a fragment of its pathway.

593. Nodule_R_LEU_cp
   0.25 Nodule_ATP [cytosol] + Nodule_MNXM140 [cytosol] → 0.25 Nodule_ADP [cytosol] + Nodule_MNXM140 [compartment p] + 0.25 Nodule_MNXM1 [cytosol] + 0.25 Nodule_MNXM9 [cytosol]

594. Nodule_R_LEU_pc
   0.25 Nodule_ATP [cytosol] + Nodule_MNXM140 [compartment p] → 0.25 Nodule_ADP [cytosol] + Nodule_MNXM140 [cytosol] + 0.25 Nodule_MNXM1 [cytosol] + 0.25 Nodule_MNXM9 [cytosol]

595. EXCT_for_MNXM477[e]
   0.25 Nodule_ATP [cytosol] + Nodule_MNXM477 [cytosol] → Bacteroid_MNXM477 [extracellular space] + 0.25 Nodule_ADP [cytosol] + 0.25 Nodule_MNXM1 [cytosol] + 0.25 Nodule_MNXM9 [cytosol]

596. EXCT_rev_MNXM477[e]
   Bacteroid_MNXM477 [extracellular space] + 0.25 Nodule_ATP [cytosol] → 0.25 Nodule_ADP [cytosol] + 0.25 Nodule_MNXM1 [cytosol] + Nodule_MNXM477 [cytosol] + 0.25 Nodule_MNXM9 [cytosol]

597. EXCT_for_MNXM165[e]
   0.25 Nodule_ATP [cytosol] + Nodule_MNXM165 [cytosol] → Bacteroid_MNXM165 [extracellular space] + 0.25 Nodule_ADP [cytosol] + 0.25 Nodule_MNXM1 [cytosol] + 0.25 Nodule_MNXM9 [cytosol]

598. EXCT_rev_MNXM165[e]
   Bacteroid_MNXM165 [extracellular space] + 0.25 Nodule_ATP [cytosol] → 0.25 Nodule_ADP [cytosol] + Nodule_MNXM165 [cytosol] + 0.25 Nodule_MNXM1 [cytosol] + 0.25 Nodule_MNXM9 [cytosol]

599. Nodule_R_MALTOSE_cp
   0.25 Nodule_ATP [cytosol] + Nodule_MNXM165 [cytosol] → 0.25 Nodule_ADP [cytosol] + Nodule_MNXM165 [compartment p] + 0.25 Nodule_MNXM1 [cytosol] + 0.25 Nodule_MNXM9 [cytosol]

600. Nodule_R_MALTOSE_pc
   0.25 Nodule_ATP [cytosol] + Nodule_MNXM165 [compartment p] → 0.25 Nodule_ADP [cytosol] + Nodule_MNXM165 [cytosol] + 0.25 Nodule_MNXM1 [cytosol] + 0.25 Nodule_MNXM9 [cytosol]

601. EXCT_for_MNXM182[e]
   0.25 Nodule_ATP [cytosol] + Nodule_MNXM182 [cytosol] → Bacteroid_MNXM182 [extracellular space] + 0.25 Nodule_ADP [cytosol] + 0.25 Nodule_MNXM1 [cytosol] + 0.25 Nodule_MNXM9 [cytosol]

602. EXCT_rev_MNXM182[e]
   Bacteroid_MNXM182 [extracellular space] + 0.25 Nodule_ATP [cytosol] → 0.25 Nodule_ADP [cytosol] + Nodule_MNXM182 [cytosol] + 0.25 Nodule_MNXM1 [cytosol] + 0.25 Nodule_MNXM9 [cytosol]

603. EXCT_for_MNXM721[e]
   0.25 Nodule_ATP [cytosol] + Nodule_MNXM721 [cytosol] → Bacteroid_MNXM721 [extracellular space] + 0.25 Nodule_ADP [cytosol] + 0.25 Nodule_MNXM1 [cytosol] + 0.25 Nodule_MNXM9 [cytosol]

604. EXCT_rev_MNXM721[e]
   Bacteroid_MNXM721 [extracellular space] + 0.25 Nodule_ATP [cytosol] → 0.25 Nodule_ADP [cytosol] + 0.25 Nodule_MNXM1 [cytosol] + Nodule_MNXM721 [cytosol] + 0.25 Nodule_MNXM9 [cytosol]

605. EXCT_for_MNXM157[e]
   0.25 Nodule_ATP [cytosol] + Nodule_MNXM157 [cytosol] → Bacteroid_MNXM157 [extracellular space] + 0.25 Nodule_ADP [cytosol] + 0.25 Nodule_MNXM1 [cytosol] + 0.25 Nodule_MNXM9 [cytosol]

606. EXCT_rev_MNXM157[e]
   Bacteroid_MNXM157 [extracellular space] + 0.25 Nodule_ATP [cytosol] → 0.25 Nodule_ADP [cytosol] + Nodule_MNXM157 [cytosol] + 0.25 Nodule_MNXM1 [cytosol] + 0.25 Nodule_MNXM9 [cytosol]

607. EXCT_for_MNXM61[e]
   0.25 Nodule_ATP [cytosol] + Nodule_MNXM61 [cytosol] → Bacteroid_MNXM61 [extracellular space] + 0.25 Nodule_ADP [cytosol] + 0.25 Nodule_MNXM1 [cytosol] + 0.25 Nodule_MNXM9 [cytosol]

608. EXCT_rev_MNXM61[e]
   Bacteroid_MNXM61 [extracellular space] + 0.25 Nodule_ATP [cytosol] → 0.25 Nodule_ADP [cytosol] + 0.25 Nodule_MNXM1 [cytosol] + Nodule_MNXM61 [cytosol] + 0.25 Nodule_MNXM9 [cytosol]

609. Nodule_R_MET_cp
   0.25 Nodule_ATP [cytosol] + Nodule_MNXM61 [cytosol] → 0.25 Nodule_ADP [cytosol] + 0.25 Nodule_MNXM1 [cytosol] + Nodule_MNXM61 [compartment p] + 0.25 Nodule_MNXM9 [cytosol]

610. Nodule_R_MET_pc
   0.25 Nodule_ATP [cytosol] + Nodule_MNXM61 [compartment p] → 0.25 Nodule_ADP [cytosol] + 0.25 Nodule_MNXM1 [cytosol] + Nodule_MNXM61 [cytosol] + 0.25 Nodule_MNXM9 [cytosol]

611. EXCT_for_MNXM228[e]
   0.25 Nodule_ATP [cytosol] + Nodule_MNXM228 [cytosol] → Bacteroid_MNXM228 [extracellular space] + 0.25 Nodule_ADP [cytosol] + 0.25 Nodule_MNXM1 [cytosol] + 0.25 Nodule_MNXM9 [cytosol]

612. EXCT_rev_MNXM228[e]
   Bacteroid_MNXM228 [extracellular space] + 0.25 Nodule_ATP [cytosol] → 0.25 Nodule_ADP [cytosol] + 0.25 Nodule_MNXM1 [cytosol] + Nodule_MNXM228 [cytosol] + 0.25 Nodule_MNXM9 [cytosol]

613. EXCT_for_MNXM207[e]
   0.25 Nodule_ATP [cytosol] + Nodule_MNXM207 [cytosol] → Bacteroid_MNXM207 [extracellular space] + 0.25 Nodule_ADP [cytosol] + 0.25 Nodule_MNXM1 [cytosol] + 0.25 Nodule_MNXM9 [cytosol]

614. EXCT_rev_MNXM207[e]
   Bacteroid_MNXM207 [extracellular space] + 0.25 Nodule_ATP [cytosol] → 0.25 Nodule_ADP [cytosol] + 0.25 Nodule_MNXM1 [cytosol] + Nodule_MNXM207 [cytosol] + 0.25 Nodule_MNXM9 [cytosol]

615. EXCT_for_MNXM97[e]
   0.25 Nodule_ATP [cytosol] + Nodule_MNXM97 [cytosol] → Bacteroid_MNXM97 [extracellular space] + 0.25 Nodule_ADP [cytosol] + 0.25 Nodule_MNXM1 [cytosol] + 0.25 Nodule_MNXM9 [cytosol]

616. EXCT_rev_MNXM97[e]
   Bacteroid_MNXM97 [extracellular space] + 0.25 Nodule_ATP [cytosol] → 0.25 Nodule_ADP [cytosol] + 0.25 Nodule_MNXM1 [cytosol] + Nodule_MNXM97 [cytosol] + 0.25 Nodule_MNXM9 [cytosol]

617. Nodule_R_PHE_cp
   0.25 Nodule_ATP [cytosol] + Nodule_MNXM97 [cytosol] → 0.25 Nodule_ADP [cytosol] + 0.25 Nodule_MNXM1 [cytosol] + Nodule_MNXM97 [compartment p] + 0.25 Nodule_MNXM9 [cytosol]

618. Nodule_R_PHE_pc
   0.25 Nodule_ATP [cytosol] + Nodule_MNXM97 [compartment p] → 0.25 Nodule_ADP [cytosol] + 0.25 Nodule_MNXM1 [cytosol] + Nodule_MNXM97 [cytosol] + 0.25 Nodule_MNXM9 [cytosol]

619. EXCT_for_MNXM242[e]
   0.25 Nodule_ATP [cytosol] + Nodule_MNXM242 [cytosol] → Bacteroid_MNXM242 [extracellular space] + 0.25 Nodule_ADP [cytosol] + 0.25 Nodule_MNXM1 [cytosol] + 0.25 Nodule_MNXM9 [cytosol]

620. EXCT_rev_MNXM242[e]
   Bacteroid_MNXM242 [extracellular space] + 0.25 Nodule_ATP [cytosol] → 0.25 Nodule_ADP [cytosol] + 0.25 Nodule_MNXM1 [cytosol] + Nodule_MNXM242 [cytosol] + 0.25 Nodule_MNXM9 [cytosol]

621. EXCT_for_MNXM53[e]
   0.25 Nodule_ATP [cytosol] + Nodule_MNXM53 [cytosol] → Bacteroid_MNXM53 [extracellular space] + 0.25 Nodule_ADP [cytosol] + 0.25 Nodule_MNXM1 [cytosol] + 0.25 Nodule_MNXM9 [cytosol]

622. EXCT_rev_MNXM53[e]
   Bacteroid_MNXM53 [extracellular space] + 0.25 Nodule_ATP [cytosol] → 0.25 Nodule_ADP [cytosol] + 0.25 Nodule_MNXM1 [cytosol] + Nodule_MNXM53 [cytosol] + 0.25 Nodule_MNXM9 [cytosol]

623. Nodule_R_SER_cm
   0.25 Nodule_ATP [cytosol] + Nodule_MNXM53 [cytosol] → 0.25 Nodule_ADP [cytosol] + 0.25 Nodule_MNXM1 [cytosol] + Nodule_MNXM53 [mitochondrion] + 0.25 Nodule_MNXM9 [cytosol]

624. Nodule_R_SER_mc
   0.25 Nodule_ATP [cytosol] + Nodule_MNXM53 [mitochondrion] → 0.25 Nodule_ADP [cytosol] + 0.25 Nodule_MNXM1 [cytosol] + Nodule_MNXM53 [cytosol] + 0.25 Nodule_MNXM9 [cytosol]

625. Nodule_R_SER_cp
   0.25 Nodule_ATP [cytosol] + Nodule_MNXM53 [cytosol] → 0.25 Nodule_ADP [cytosol] + 0.25 Nodule_MNXM1 [cytosol] + Nodule_MNXM53 [compartment p] + 0.25 Nodule_MNXM9 [cytosol]

626. Nodule_R_SER_pc
   0.25 Nodule_ATP [cytosol] + Nodule_MNXM53 [compartment p] → 0.25 Nodule_ADP [cytosol] + 0.25 Nodule_MNXM1 [cytosol] + Nodule_MNXM53 [cytosol] + 0.25 Nodule_MNXM9 [cytosol]

627. Nodule_R_SER_cx
   0.25 Nodule_ATP [cytosol] + Nodule_MNXM53 [cytosol] → 0.25 Nodule_ADP [cytosol] + 0.25 Nodule_MNXM1 [cytosol] + Nodule_MNXM53 [compartment x] + 0.25 Nodule_MNXM9 [cytosol]

628. Nodule_R_SER_xc
   0.25 Nodule_ATP [cytosol] + Nodule_MNXM53 [compartment x] → 0.25 Nodule_ADP [cytosol] + 0.25 Nodule_MNXM1 [cytosol] + Nodule_MNXM53 [cytosol] + 0.25 Nodule_MNXM9 [cytosol]

629. EXCT_for_MNXM602[e]
   0.25 Nodule_ATP [cytosol] + Nodule_MNXM602 [cytosol] → Bacteroid_MNXM602 [extracellular space] + 0.25 Nodule_ADP [cytosol] + 0.25 Nodule_MNXM1 [cytosol] + 0.25 Nodule_MNXM9 [cytosol]

630. EXCT_rev_MNXM602[e]
   Bacteroid_MNXM602 [extracellular space] + 0.25 Nodule_ATP [cytosol] → 0.25 Nodule_ADP [cytosol] + 0.25 Nodule_MNXM1 [cytosol] + Nodule_MNXM602 [cytosol] + 0.25 Nodule_MNXM9 [cytosol]

631. EXCT_for_MNXM58[e]
   0.25 Nodule_ATP [cytosol] + Nodule_MNXM58 [cytosol] → Bacteroid_MNXM58 [extracellular space] + 0.25 Nodule_ADP [cytosol] + 0.25 Nodule_MNXM1 [cytosol] + 0.25 Nodule_MNXM9 [cytosol]

632. EXCT_rev_MNXM58[e]
   Bacteroid_MNXM58 [extracellular space] + 0.25 Nodule_ATP [cytosol] → 0.25 Nodule_ADP [cytosol] + 0.25 Nodule_MNXM1 [cytosol] + Nodule_MNXM58 [cytosol] + 0.25 Nodule_MNXM9 [cytosol]

633. Nodule_R_SO4_cp
   0.25 Nodule_ATP [cytosol] + Nodule_MNXM58 [cytosol] → 0.25 Nodule_ADP [cytosol] + 0.25 Nodule_MNXM1 [cytosol] + Nodule_MNXM58 [compartment p] + 0.25 Nodule_MNXM9 [cytosol]

634. Nodule_R_SO4_pc
   0.25 Nodule_ATP [cytosol] + Nodule_MNXM58 [compartment p] → 0.25 Nodule_ADP [cytosol] + 0.25 Nodule_MNXM1 [cytosol] + Nodule_MNXM58 [cytosol] + 0.25 Nodule_MNXM9 [cytosol]

635. Nodule_R_SO4_cx
   0.25 Nodule_ATP [cytosol] + Nodule_MNXM58 [cytosol] → 0.25 Nodule_ADP [cytosol] + 0.25 Nodule_MNXM1 [cytosol] + Nodule_MNXM58 [compartment x] + 0.25 Nodule_MNXM9 [cytosol]

636. Nodule_R_SO4_xc
   0.25 Nodule_ATP [cytosol] + Nodule_MNXM58 [compartment x] → 0.25 Nodule_ADP [cytosol] + 0.25 Nodule_MNXM1 [cytosol] + Nodule_MNXM58 [cytosol] + 0.25 Nodule_MNXM9 [cytosol]

637. EXCT_for_MNXM167[e]
   0.25 Nodule_ATP [cytosol] + Nodule_MNXM167 [cytosol] → Bacteroid_MNXM167 [extracellular space] + 0.25 Nodule_ADP [cytosol] + 0.25 Nodule_MNXM1 [cytosol] + 0.25 Nodule_MNXM9 [cytosol]

638. EXCT_rev_MNXM167[e]
   Bacteroid_MNXM167 [extracellular space] + 0.25 Nodule_ATP [cytosol] → 0.25 Nodule_ADP [cytosol] + Nodule_MNXM167 [cytosol] + 0.25 Nodule_MNXM1 [cytosol] + 0.25 Nodule_MNXM9 [cytosol]

639. EXCT_for_MNXM198[e]
   0.25 Nodule_ATP [cytosol] + Nodule_MNXM198 [cytosol] → Bacteroid_MNXM198 [extracellular space] + 0.25 Nodule_ADP [cytosol] + 0.25 Nodule_MNXM1 [cytosol] + 0.25 Nodule_MNXM9 [cytosol]

640. EXCT_rev_MNXM198[e]
   Bacteroid_MNXM198 [extracellular space] + 0.25 Nodule_ATP [cytosol] → 0.25 Nodule_ADP [cytosol] + Nodule_MNXM198 [cytosol] + 0.25 Nodule_MNXM1 [cytosol] + 0.25 Nodule_MNXM9 [cytosol]

641. EXCT_for_MNXM94[e]
   0.25 Nodule_ATP [cytosol] + Nodule_MNXM94 [cytosol] → Bacteroid_MNXM94 [extracellular space] + 0.25 Nodule_ADP [cytosol] + 0.25 Nodule_MNXM1 [cytosol] + 0.25 Nodule_MNXM9 [cytosol]

642. EXCT_rev_MNXM94[e]
   Bacteroid_MNXM94 [extracellular space] + 0.25 Nodule_ATP [cytosol] → 0.25 Nodule_ADP [cytosol] + 0.25 Nodule_MNXM1 [cytosol] + Nodule_MNXM94 [cytosol] + 0.25 Nodule_MNXM9 [cytosol]

643. Nodule_R_TRP_cp
   0.25 Nodule_ATP [cytosol] + Nodule_MNXM94 [cytosol] → 0.25 Nodule_ADP [cytosol] + 0.25 Nodule_MNXM1 [cytosol] + Nodule_MNXM94 [compartment p] + 0.25 Nodule_MNXM9 [cytosol]

644. Nodule_R_TRP_pc
   0.25 Nodule_ATP [cytosol] + Nodule_MNXM94 [compartment p] → 0.25 Nodule_ADP [cytosol] + 0.25 Nodule_MNXM1 [cytosol] + Nodule_MNXM94 [cytosol] + 0.25 Nodule_MNXM9 [cytosol]

645. EXCT_for_MNXM323[e]
   0.25 Nodule_ATP [cytosol] + Nodule_MNXM323 [cytosol] → Bacteroid_MNXM323 [extracellular space] + 0.25 Nodule_ADP [cytosol] + 0.25 Nodule_MNXM1 [cytosol] + 0.25 Nodule_MNXM9 [cytosol]

646. EXCT_rev_MNXM323[e]
   Bacteroid_MNXM323 [extracellular space] + 0.25 Nodule_ATP [cytosol] → 0.25 Nodule_ADP [cytosol] + 0.25 Nodule_MNXM1 [cytosol] + Nodule_MNXM323 [cytosol] + 0.25 Nodule_MNXM9 [cytosol]

647. EXCT_for_MNXM76[e]
   0.25 Nodule_ATP [cytosol] + Nodule_MNXM76 [cytosol] → Bacteroid_MNXM76 [extracellular space] + 0.25 Nodule_ADP [cytosol] + 0.25 Nodule_MNXM1 [cytosol] + 0.25 Nodule_MNXM9 [cytosol]

648. EXCT_rev_MNXM76[e]
   Bacteroid_MNXM76 [extracellular space] + 0.25 Nodule_ATP [cytosol] → 0.25 Nodule_ADP [cytosol] + 0.25 Nodule_MNXM1 [cytosol] + Nodule_MNXM76 [cytosol] + 0.25 Nodule_MNXM9 [cytosol]

649. Nodule_R_TYR_cp
   0.25 Nodule_ATP [cytosol] + Nodule_MNXM76 [cytosol] → 0.25 Nodule_ADP [cytosol] + 0.25 Nodule_MNXM1 [cytosol] + Nodule_MNXM76 [compartment p] + 0.25 Nodule_MNXM9 [cytosol]

650. Nodule_R_TYR_pc
   0.25 Nodule_ATP [cytosol] + Nodule_MNXM76 [compartment p] → 0.25 Nodule_ADP [cytosol] + 0.25 Nodule_MNXM1 [cytosol] + Nodule_MNXM76 [cytosol] + 0.25 Nodule_MNXM9 [cytosol]

651. EXCT_for_MNXM158[e]
   0.25 Nodule_ATP [cytosol] + Nodule_MNXM158 [cytosol] → Bacteroid_MNXM158 [extracellular space] + 0.25 Nodule_ADP [cytosol] + 0.25 Nodule_MNXM1 [cytosol] + 0.25 Nodule_MNXM9 [cytosol]

652. EXCT_rev_MNXM158[e]
   Bacteroid_MNXM158 [extracellular space] + 0.25 Nodule_ATP [cytosol] → 0.25 Nodule_ADP [cytosol] + Nodule_MNXM158 [cytosol] + 0.25 Nodule_MNXM1 [cytosol] + 0.25 Nodule_MNXM9 [cytosol]

653. EXCT_for_MNXM117[e]
   0.25 Nodule_ATP [cytosol] + Nodule_MNXM117 [cytosol] → Bacteroid_MNXM117 [extracellular space] + 0.25 Nodule_ADP [cytosol] + 0.25 Nodule_MNXM1 [cytosol] + 0.25 Nodule_MNXM9 [cytosol]

654. EXCT_rev_MNXM117[e]
   Bacteroid_MNXM117 [extracellular space] + 0.25 Nodule_ATP [cytosol] → 0.25 Nodule_ADP [cytosol] + Nodule_MNXM117 [cytosol] + 0.25 Nodule_MNXM1 [cytosol] + 0.25 Nodule_MNXM9 [cytosol]

655. Nodule_R_UREA_cm
   0.25 Nodule_ATP [cytosol] + Nodule_MNXM117 [cytosol] → 0.25 Nodule_ADP [cytosol] + Nodule_MNXM117 [mitochondrion] + 0.25 Nodule_MNXM1 [cytosol] + 0.25 Nodule_MNXM9 [cytosol]

656. Nodule_R_UREA_mc
   0.25 Nodule_ATP [cytosol] + Nodule_MNXM117 [mitochondrion] → 0.25 Nodule_ADP [cytosol] + Nodule_MNXM117 [cytosol] + 0.25 Nodule_MNXM1 [cytosol] + 0.25 Nodule_MNXM9 [cytosol]

657. EXCT_for_MNXM199[e]
   0.25 Nodule_ATP [cytosol] + Nodule_MNXM199 [cytosol] → Bacteroid_MNXM199 [extracellular space] + 0.25 Nodule_ADP [cytosol] + 0.25 Nodule_MNXM1 [cytosol] + 0.25 Nodule_MNXM9 [cytosol]

658. EXCT_rev_MNXM199[e]
   Bacteroid_MNXM199 [extracellular space] + 0.25 Nodule_ATP [cytosol] → 0.25 Nodule_ADP [cytosol] + Nodule_MNXM199 [cytosol] + 0.25 Nodule_MNXM1 [cytosol] + 0.25 Nodule_MNXM9 [cytosol]

659. Nodule_R_VAL_cm
   0.25 Nodule_ATP [cytosol] + Nodule_MNXM199 [cytosol] → 0.25 Nodule_ADP [cytosol] + Nodule_MNXM199 [mitochondrion] + 0.25 Nodule_MNXM1 [cytosol] + 0.25 Nodule_MNXM9 [cytosol]

660. Nodule_R_VAL_mc
   0.25 Nodule_ATP [cytosol] + Nodule_MNXM199 [mitochondrion] → 0.25 Nodule_ADP [cytosol] + Nodule_MNXM199 [cytosol] + 0.25 Nodule_MNXM1 [cytosol] + 0.25 Nodule_MNXM9 [cytosol]

661. Nodule_R_VAL_cp
   0.25 Nodule_ATP [cytosol] + Nodule_MNXM199 [cytosol] → 0.25 Nodule_ADP [cytosol] + Nodule_MNXM199 [compartment p] + 0.25 Nodule_MNXM1 [cytosol] + 0.25 Nodule_MNXM9 [cytosol]

662. Nodule_R_VAL_pc
   0.25 Nodule_ATP [cytosol] + Nodule_MNXM199 [compartment p] → 0.25 Nodule_ADP [cytosol] + Nodule_MNXM199 [cytosol] + 0.25 Nodule_MNXM1 [cytosol] + 0.25 Nodule_MNXM9 [cytosol]

663. EXCT_for_MNXM174[e]
   0.25 Nodule_ATP [cytosol] + Nodule_MNXM174 [cytosol] → Bacteroid_MNXM174 [extracellular space] + 0.25 Nodule_ADP [cytosol] + 0.25 Nodule_MNXM1 [cytosol] + 0.25 Nodule_MNXM9 [cytosol]

664. EXCT_rev_MNXM174[e]
   Bacteroid_MNXM174 [extracellular space] + 0.25 Nodule_ATP [cytosol] → 0.25 Nodule_ADP [cytosol] + Nodule_MNXM174 [cytosol] + 0.25 Nodule_MNXM1 [cytosol] + 0.25 Nodule_MNXM9 [cytosol]

665. EXCT_for_MNXM348[e]
   0.25 Nodule_ATP [cytosol] + Nodule_MNXM348 [cytosol] → Bacteroid_MNXM348 [extracellular space] + 0.25 Nodule_ADP [cytosol] + 0.25 Nodule_MNXM1 [cytosol] + 0.25 Nodule_MNXM9 [cytosol]

666. EXCT_rev_MNXM348[e]
   Bacteroid_MNXM348 [extracellular space] + 0.25 Nodule_ATP [cytosol] → 0.25 Nodule_ADP [cytosol] + 0.25 Nodule_MNXM1 [cytosol] + Nodule_MNXM348 [cytosol] + 0.25 Nodule_MNXM9 [cytosol]

667. EXCT_for_MNXM1026[e]
   0.25 Nodule_ATP [cytosol] + Nodule_MNXM1026 [cytosol] → Bacteroid_MNXM1026 [extracellular space] + 0.25 Nodule_ADP [cytosol] + 0.25 Nodule_MNXM1 [cytosol] + 0.25 Nodule_MNXM9 [cytosol]

668. EXCT_rev_MNXM1026[e]
   Bacteroid_MNXM1026 [extracellular space] + 0.25 Nodule_ATP [cytosol] → 0.25 Nodule_ADP [cytosol] + Nodule_MNXM1026 [cytosol] + 0.25 Nodule_MNXM1 [cytosol] + 0.25 Nodule_MNXM9 [cytosol]

669. EXCT_for_MNXM722779[e]
   0.25 Nodule_ATP [cytosol] + Nodule_MNXM722779 [cytosol] → Bacteroid_MNXM722779 [extracellular space] + 0.25 Nodule_ADP [cytosol] + 0.25 Nodule_MNXM1 [cytosol] + 0.25 Nodule_MNXM9 [cytosol]

670. EXCT_rev_MNXM722779[e]
   Bacteroid_MNXM722779 [extracellular space] + 0.25 Nodule_ATP [cytosol] → 0.25 Nodule_ADP [cytosol] + 0.25 Nodule_MNXM1 [cytosol] + Nodule_MNXM722779 [cytosol] + 0.25 Nodule_MNXM9 [cytosol]

671. EXCT_rev_MNXM724[e]
   Bacteroid_n2 [extracellular space] → Nodule_MNXM724 [cytosol]

672. EXCT_for_MNXM724[e]
   Nodule_MNXM724 [cytosol] → Bacteroid_n2 [extracellular space]

673. Leave_R_GLY_cp
   0.25 Leave_ATP [cytosol] + Leave_GLY [cytosol] → 0.25 Leave_ADP [cytosol] + Leave_GLY [compartment p] + 0.25 Leave_PROTON [cytosol] + 0.25 Leave_Pi [cytosol]

674. Leave_R_GLY_pc
   0.25 Leave_ATP [cytosol] + Leave_GLY [compartment p] → 0.25 Leave_ADP [cytosol] + Leave_GLY [cytosol] + 0.25 Leave_PROTON [cytosol] + 0.25 Leave_Pi [cytosol]

675. Leave_R_GLY_cx
   0.25 Leave_ATP [cytosol] + Leave_GLY [cytosol] → 0.25 Leave_ADP [cytosol] + Leave_GLY [compartment x] + 0.25 Leave_PROTON [cytosol] + 0.25 Leave_Pi [cytosol]

676. Leave_R_GLY_xc
   0.25 Leave_ATP [cytosol] + Leave_GLY [compartment x] → 0.25 Leave_ADP [cytosol] + Leave_GLY [cytosol] + 0.25 Leave_PROTON [cytosol] + 0.25 Leave_Pi [cytosol]

677. Leave_R_Glycolate_cp
   0.25 Leave_ATP [cytosol] + Leave_GLYCOLLATE [cytosol] → 0.25 Leave_ADP [cytosol] + Leave_GLYCOLLATE [compartment p] + 0.25 Leave_PROTON [cytosol] + 0.25 Leave_Pi [cytosol]

678. Leave_R_Glycolate_pc
   0.25 Leave_ATP [cytosol] + Leave_GLYCOLLATE [compartment p] → 0.25 Leave_ADP [cytosol] + Leave_GLYCOLLATE [cytosol] + 0.25 Leave_PROTON [cytosol] + 0.25 Leave_Pi [cytosol]

679. Leave_R_Glycolate_cx
   0.25 Leave_ATP [cytosol] + Leave_GLYCOLLATE [cytosol] → 0.25 Leave_ADP [cytosol] + Leave_GLYCOLLATE [compartment x] + 0.25 Leave_PROTON [cytosol] + 0.25 Leave_Pi [cytosol]

680. Leave_R_Glycolate_xc
   0.25 Leave_ATP [cytosol] + Leave_GLYCOLLATE [compartment x] → 0.25 Leave_ADP [cytosol] + Leave_GLYCOLLATE [cytosol] + 0.25 Leave_PROTON [cytosol] + 0.25 Leave_Pi [cytosol]

681. Leave_R_HIS_cp
   0.25 Leave_ATP [cytosol] + Leave_HIS [cytosol] → 0.25 Leave_ADP [cytosol] + Leave_HIS [compartment p] + 0.25 Leave_PROTON [cytosol] + 0.25 Leave_Pi [cytosol]

682. Leave_R_HIS_pc
   0.25 Leave_ATP [cytosol] + Leave_HIS [compartment p] → 0.25 Leave_ADP [cytosol] + Leave_HIS [cytosol] + 0.25 Leave_PROTON [cytosol] + 0.25 Leave_Pi [cytosol]

683. Leave_R_HOMO-CYS_cp
   0.25 Leave_ATP [cytosol] + Leave_HOMO-CYS [cytosol] → 0.25 Leave_ADP [cytosol] + Leave_HOMO-CYS [compartment p] + 0.25 Leave_PROTON [cytosol] + 0.25 Leave_Pi [cytosol]

684. Leave_R_HOMO-CYS_pc
   0.25 Leave_ATP [cytosol] + Leave_HOMO-CYS [compartment p] → 0.25 Leave_ADP [cytosol] + Leave_HOMO-CYS [cytosol] + 0.25 Leave_PROTON [cytosol] + 0.25 Leave_Pi [cytosol]

685. Leave_R_HS_cm
   0.25 Leave_ATP [cytosol] + Leave_HS [cytosol] → 0.25 Leave_ADP [cytosol] + Leave_HS [mitochondrion] + 0.25 Leave_PROTON [cytosol] + 0.25 Leave_Pi [cytosol]

686. Leave_R_HS_mc
   0.25 Leave_ATP [cytosol] + Leave_HS [mitochondrion] → 0.25 Leave_ADP [cytosol] + Leave_HS [cytosol] + 0.25 Leave_PROTON [cytosol] + 0.25 Leave_Pi [cytosol]

687. Leave_R_HS_cp
   0.25 Leave_ATP [cytosol] + Leave_HS [cytosol] → 0.25 Leave_ADP [cytosol] + Leave_HS [compartment p] + 0.25 Leave_PROTON [cytosol] + 0.25 Leave_Pi [cytosol]

688. Leave_R_HS_pc
   0.25 Leave_ATP [cytosol] + Leave_HS [compartment p] → 0.25 Leave_ADP [cytosol] + Leave_HS [cytosol] + 0.25 Leave_PROTON [cytosol] + 0.25 Leave_Pi [cytosol]

689. Leave_R_ILE_cp
   0.25 Leave_ATP [cytosol] + Leave_ILE [cytosol] → 0.25 Leave_ADP [cytosol] + Leave_ILE [compartment p] + 0.25 Leave_PROTON [cytosol] + 0.25 Leave_Pi [cytosol]

690. Leave_R_ILE_pc
   0.25 Leave_ATP [cytosol] + Leave_ILE [compartment p] → 0.25 Leave_ADP [cytosol] + Leave_ILE [cytosol] + 0.25 Leave_PROTON [cytosol] + 0.25 Leave_Pi [cytosol]

691. Leave_R_L-ASPARTATE_cp
   0.25 Leave_ATP [cytosol] + Leave_L-ASPARTATE [cytosol] → 0.25 Leave_ADP [cytosol] + Leave_L-ASPARTATE [compartment p] + 0.25 Leave_PROTON [cytosol] + 0.25 Leave_Pi [cytosol]

692. Leave_R_L-ASPARTATE_pc
   0.25 Leave_ATP [cytosol] + Leave_L-ASPARTATE [compartment p] → 0.25 Leave_ADP [cytosol] + Leave_L-ASPARTATE [cytosol] + 0.25 Leave_PROTON [cytosol] + 0.25 Leave_Pi [cytosol]

693. Leave_R_L-ASPARTATE_cx
   0.25 Leave_ATP [cytosol] + Leave_L-ASPARTATE [cytosol] → 0.25 Leave_ADP [cytosol] + Leave_L-ASPARTATE [compartment x] + 0.25 Leave_PROTON [cytosol] + 0.25 Leave_Pi [cytosol]

694. Leave_R_L-ASPARTATE_xc
   0.25 Leave_ATP [cytosol] + Leave_L-ASPARTATE [compartment x] → 0.25 Leave_ADP [cytosol] + Leave_L-ASPARTATE [cytosol] + 0.25 Leave_PROTON [cytosol] + 0.25 Leave_Pi [cytosol]

695. Leave_R_L-GAMMA-GLUTAMYLCYSTEINE_cp
   0.25 Leave_ATP [cytosol] + Leave_L-GAMMA-GLUTAMYLCYSTEINE [cytosol] → 0.25 Leave_ADP [cytosol] + Leave_L-GAMMA-GLUTAMYLCYSTEINE [compartment p] + 0.25 Leave_PROTON [cytosol] + 0.25 Leave_Pi [cytosol]

696. Leave_R_L-GAMMA-GLUTAMYLCYSTEINE_pc
   0.25 Leave_ATP [cytosol] + Leave_L-GAMMA-GLUTAMYLCYSTEINE [compartment p] → 0.25 Leave_ADP [cytosol] + Leave_L-GAMMA-GLUTAMYLCYSTEINE [cytosol] + 0.25 Leave_PROTON [cytosol] + 0.25 Leave_Pi [cytosol]

697. Leave_R_LEU_cp
   0.25 Leave_ATP [cytosol] + Leave_LEU [cytosol] → 0.25 Leave_ADP [cytosol] + Leave_LEU [compartment p] + 0.25 Leave_PROTON [cytosol] + 0.25 Leave_Pi [cytosol]

698. Leave_R_LEU_pc
   0.25 Leave_ATP [cytosol] + Leave_LEU [compartment p] → 0.25 Leave_ADP [cytosol] + Leave_LEU [cytosol] + 0.25 Leave_PROTON [cytosol] + 0.25 Leave_Pi [cytosol]

699. Leave_R_LYS_cp
   0.25 Leave_ATP [cytosol] + Leave_LYS [cytosol] → 0.25 Leave_ADP [cytosol] + Leave_LYS [compartment p] + 0.25 Leave_PROTON [cytosol] + 0.25 Leave_Pi [cytosol]

700. Leave_R_LYS_pc
   0.25 Leave_ATP [cytosol] + Leave_LYS [compartment p] → 0.25 Leave_ADP [cytosol] + Leave_LYS [cytosol] + 0.25 Leave_PROTON [cytosol] + 0.25 Leave_Pi [cytosol]

701. Leave_R_Linoleate_cp
   0.25 Leave_ATP [cytosol] + Leave_LINOLEIC_ACID [cytosol] → 0.25 Leave_ADP [cytosol] + Leave_LINOLEIC_ACID [compartment p] + 0.25 Leave_PROTON [cytosol] + 0.25 Leave_Pi [cytosol]

702. Leave_R_Linoleate_pc
   0.25 Leave_ATP [cytosol] + Leave_LINOLEIC_ACID [compartment p] → 0.25 Leave_ADP [cytosol] + Leave_LINOLEIC_ACID [cytosol] + 0.25 Leave_PROTON [cytosol] + 0.25 Leave_Pi [cytosol]

703. Leave_R_MALTOSE_cp
   0.25 Leave_ATP [cytosol] + Leave_MALTOSE [cytosol] → 0.25 Leave_ADP [cytosol] + Leave_MALTOSE [compartment p] + 0.25 Leave_PROTON [mitochondrion] + 0.25 Leave_Pi [mitochondrion]

704. Leave_R_MALTOSE_pc
   0.25 Leave_ATP [cytosol] + Leave_MALTOSE [compartment p] → 0.25 Leave_ADP [cytosol] + 0.25 Leave_PROTON [mitochondrion] + 0.25 Leave_Pi [mitochondrion] + Leave_MALTOSE [cytosol]

705. Leave_R_METHYLENE-THF_cm
   0.25 Leave_ATP [cytosol] + Leave_METHYLENE-THF [cytosol] → 0.25 Leave_ADP [cytosol] + Leave_METHYLENE-THF [mitochondrion] + 0.25 Leave_PROTON [cytosol] + 0.25 Leave_Pi [cytosol]

706. Leave_R_METHYLENE-THF_mc
   0.25 Leave_ATP [cytosol] + Leave_METHYLENE-THF [mitochondrion] → 0.25 Leave_ADP [cytosol] + Leave_METHYLENE-THF [cytosol] + 0.25 Leave_PROTON [cytosol] + 0.25 Leave_Pi [cytosol]

707. Leave_R_METHYLENE-THF_cp
   0.25 Leave_ATP [cytosol] + Leave_METHYLENE-THF [cytosol] → 0.25 Leave_ADP [cytosol] + Leave_METHYLENE-THF [compartment p] + 0.25 Leave_PROTON [cytosol] + 0.25 Leave_Pi [cytosol]

708. Leave_R_METHYLENE-THF_pc
   0.25 Leave_ATP [cytosol] + Leave_METHYLENE-THF [compartment p] → 0.25 Leave_ADP [cytosol] + Leave_METHYLENE-THF [cytosol] + 0.25 Leave_PROTON [cytosol] + 0.25 Leave_Pi [cytosol]

709. Leave_R_MET_cp
   0.25 Leave_ATP [cytosol] + Leave_MET [cytosol] → 0.25 Leave_ADP [cytosol] + Leave_MET [compartment p] + 0.25 Leave_PROTON [cytosol] + 0.25 Leave_Pi [cytosol]

710. Leave_R_MET_pc
   0.25 Leave_ATP [cytosol] + Leave_MET [compartment p] → 0.25 Leave_ADP [cytosol] + Leave_MET [cytosol] + 0.25 Leave_PROTON [cytosol] + 0.25 Leave_Pi [cytosol]

711. Leave_R_MG+2_cp
   0.25 Leave_ATP [cytosol] + Leave_MG+2 [cytosol] → 0.25 Leave_ADP [cytosol] + Leave_Mg+2 [compartment p] + 0.25 Leave_PROTON [cytosol] + 0.25 Leave_Pi [cytosol]

712. Leave_R_MG+2_pc
   0.25 Leave_ATP [cytosol] + Leave_Mg+2 [compartment p] → 0.25 Leave_ADP [cytosol] + Leave_MG+2 [cytosol] + 0.25 Leave_PROTON [cytosol] + 0.25 Leave_Pi [cytosol]

713. Leave_R_OROTATE_cp
   0.25 Leave_ATP [cytosol] + Leave_OROTATE [cytosol] → 0.25 Leave_ADP [cytosol] + Leave_OROTATE [compartment p] + 0.25 Leave_PROTON [cytosol] + 0.25 Leave_Pi [cytosol]

714. Leave_R_OROTATE_pc
   0.25 Leave_ATP [cytosol] + Leave_OROTATE [compartment p] → 0.25 Leave_ADP [cytosol] + Leave_OROTATE [cytosol] + 0.25 Leave_PROTON [cytosol] + 0.25 Leave_Pi [cytosol]

715. Leave_R_Oleate_cp
   0.25 Leave_ATP [cytosol] + Leave_OLEATE-CPD [cytosol] → 0.25 Leave_ADP [cytosol] + Leave_OLEATE-CPD [compartment p] + 0.25 Leave_PROTON [cytosol] + 0.25 Leave_Pi [cytosol]

716. Leave_R_Oleate_pc
   0.25 Leave_ATP [cytosol] + Leave_OLEATE-CPD [compartment p] → 0.25 Leave_ADP [cytosol] + Leave_OLEATE-CPD [cytosol] + 0.25 Leave_PROTON [cytosol] + 0.25 Leave_Pi [cytosol]

717. Leave_R_PALMITATE_cp
   0.25 Leave_ATP [cytosol] + Leave_PALMITATE [cytosol] → 0.25 Leave_ADP [cytosol] + Leave_PALMITATE [compartment p] + 0.25 Leave_PROTON [cytosol] + 0.25 Leave_Pi [cytosol]

718. Leave_R_PALMITATE_pc
   0.25 Leave_ATP [cytosol] + Leave_PALMITATE [compartment p] → 0.25 Leave_ADP [cytosol] + Leave_PALMITATE [cytosol] + 0.25 Leave_PROTON [cytosol] + 0.25 Leave_Pi [cytosol]

719. Leave_R_PHE_cp
   0.25 Leave_ATP [cytosol] + Leave_PHE [cytosol] → 0.25 Leave_ADP [cytosol] + Leave_PHE [compartment p] + 0.25 Leave_PROTON [cytosol] + 0.25 Leave_Pi [cytosol]

720. Leave_R_PHE_pc
   0.25 Leave_ATP [cytosol] + Leave_PHE [compartment p] → 0.25 Leave_ADP [cytosol] + Leave_PHE [cytosol] + 0.25 Leave_PROTON [cytosol] + 0.25 Leave_Pi [cytosol]

721. Leave_R_PYRUVATE_H+_cm
   0.25 Leave_ATP [cytosol] + Leave_PYRUVATE [cytosol] → 0.25 Leave_ADP [cytosol] + 0.25 Leave_PROTON [cytosol] + Leave_PYRUVATE [mitochondrion] + 0.25 Leave_Pi [cytosol]

722. Leave_R_PYRUVATE_H+_mc
   0.25 Leave_ATP [cytosol] + Leave_PYRUVATE [mitochondrion] → 0.25 Leave_ADP [cytosol] + 0.25 Leave_PROTON [cytosol] + Leave_PYRUVATE [cytosol] + 0.25 Leave_Pi [cytosol]

723. Leave_R_PYRUVATE_cp
   0.25 Leave_ATP [cytosol] + Leave_PYRUVATE [cytosol] → 0.25 Leave_ADP [cytosol] + 0.25 Leave_PROTON [cytosol] + Leave_PYRUVATE [compartment p] + 0.25 Leave_Pi [cytosol]

724. Leave_R_PYRUVATE_pc
   0.25 Leave_ATP [cytosol] + Leave_PYRUVATE [compartment p] → 0.25 Leave_ADP [cytosol] + 0.25 Leave_PROTON [cytosol] + Leave_PYRUVATE [cytosol] + 0.25 Leave_Pi [cytosol]

725. Leave_R_S-ALLANTOIN_cx
   0.25 Leave_ATP [cytosol] + Leave_S-ALLANTOIN [cytosol] → 0.25 Leave_ADP [cytosol] + 0.25 Leave_PROTON [cytosol] + 0.25 Leave_Pi [cytosol] + Leave_S-ALLANTOIN [compartment x]

726. Leave_R_S-ALLANTOIN_xc
   0.25 Leave_ATP [cytosol] + Leave_S-ALLANTOIN [compartment x] → 0.25 Leave_ADP [cytosol] + 0.25 Leave_PROTON [cytosol] + 0.25 Leave_Pi [cytosol] + Leave_S-ALLANTOIN [cytosol]

727. Leave_R_SER_cm
   0.25 Leave_ATP [cytosol] + Leave_SER [cytosol] → 0.25 Leave_ADP [cytosol] + 0.25 Leave_PROTON [cytosol] + 0.25 Leave_Pi [cytosol] + Leave_SER [mitochondrion]

728. Leave_R_SER_mc
   0.25 Leave_ATP [cytosol] + Leave_SER [mitochondrion] → 0.25 Leave_ADP [cytosol] + 0.25 Leave_PROTON [cytosol] + 0.25 Leave_Pi [cytosol] + Leave_SER [cytosol]

729. Leave_R_SER_cp
   0.25 Leave_ATP [cytosol] + Leave_SER [cytosol] → 0.25 Leave_ADP [cytosol] + 0.25 Leave_PROTON [cytosol] + 0.25 Leave_Pi [cytosol] + Leave_SER [compartment p]

730. Leave_R_SER_pc
   0.25 Leave_ATP [cytosol] + Leave_SER [compartment p] → 0.25 Leave_ADP [cytosol] + 0.25 Leave_PROTON [cytosol] + 0.25 Leave_Pi [cytosol] + Leave_SER [cytosol]

731. Leave_R_SER_cx
   0.25 Leave_ATP [cytosol] + Leave_SER [cytosol] → 0.25 Leave_ADP [cytosol] + 0.25 Leave_PROTON [cytosol] + 0.25 Leave_Pi [cytosol] + Leave_SER [compartment x]

732. Leave_R_SER_xc
   0.25 Leave_ATP [cytosol] + Leave_SER [compartment x] → 0.25 Leave_ADP [cytosol] + 0.25 Leave_PROTON [cytosol] + 0.25 Leave_Pi [cytosol] + Leave_SER [cytosol]

733. Leave_R_SO4_cp
   0.25 Leave_ATP [cytosol] + Leave_SULFATE [cytosol] → 0.25 Leave_ADP [cytosol] + 0.25 Leave_PROTON [cytosol] + 0.25 Leave_Pi [cytosol] + Leave_SULFATE [compartment p]

734. Leave_R_SO4_pc
   0.25 Leave_ATP [cytosol] + Leave_SULFATE [compartment p] → 0.25 Leave_ADP [cytosol] + 0.25 Leave_PROTON [cytosol] + 0.25 Leave_Pi [cytosol] + Leave_SULFATE [cytosol]

735. Leave_R_Stearate_cp
   0.25 Leave_ATP [cytosol] + Leave_STEARIC_ACID [cytosol] → 0.25 Leave_ADP [cytosol] + 0.25 Leave_PROTON [cytosol] + 0.25 Leave_Pi [cytosol] + Leave_STEARIC_ACID [compartment p]

736. Leave_R_Stearate_pc
   0.25 Leave_ATP [cytosol] + Leave_STEARIC_ACID [compartment p] → 0.25 Leave_ADP [cytosol] + 0.25 Leave_PROTON [cytosol] + 0.25 Leave_Pi [cytosol] + Leave_STEARIC_ACID [cytosol]

737. Leave_R_THF_cm
   0.25 Leave_ATP [cytosol] + Leave_THF [cytosol] → 0.25 Leave_ADP [cytosol] + 0.25 Leave_PROTON [cytosol] + 0.25 Leave_Pi [cytosol] + Leave_THF [mitochondrion]

738. Leave_R_THF_mc
   0.25 Leave_ATP [cytosol] + Leave_THF [mitochondrion] → 0.25 Leave_ADP [cytosol] + 0.25 Leave_PROTON [cytosol] + 0.25 Leave_Pi [cytosol] + Leave_THF [cytosol]

739. Leave_R_THF_cp
   0.25 Leave_ATP [cytosol] + Leave_THF [cytosol] → 0.25 Leave_ADP [cytosol] + 0.25 Leave_PROTON [cytosol] + 0.25 Leave_Pi [cytosol] + Leave_THF [compartment p]

740. Leave_R_THF_pc
   0.25 Leave_ATP [cytosol] + Leave_THF [compartment p] → 0.25 Leave_ADP [cytosol] + 0.25 Leave_PROTON [cytosol] + 0.25 Leave_Pi [cytosol] + Leave_THF [cytosol]

741. Leave_R_THREO-DS-ISO-CITRATE_cx
   0.25 Leave_ATP [cytosol] + Leave_THREO-DS-ISO-CITRATE [cytosol] → 0.25 Leave_ADP [cytosol] + 0.25 Leave_PROTON [cytosol] + 0.25 Leave_Pi [cytosol] + Leave_THREO-DS-ISO-CITRATE [compartment x]

742. Leave_R_THREO-DS-ISO-CITRATE_xc
   0.25 Leave_ATP [cytosol] + Leave_THREO-DS-ISO-CITRATE [compartment x] → 0.25 Leave_ADP [cytosol] + 0.25 Leave_PROTON [cytosol] + 0.25 Leave_Pi [cytosol] + Leave_THREO-DS-ISO-CITRATE [cytosol]

743. Leave_R_THR_cp
   0.25 Leave_ATP [cytosol] + Leave_THR [cytosol] → 0.25 Leave_ADP [cytosol] + 0.25 Leave_PROTON [cytosol] + 0.25 Leave_Pi [cytosol] + Leave_THR [compartment p]

744. Leave_R_THR_pc
   0.25 Leave_ATP [cytosol] + Leave_THR [compartment p] → 0.25 Leave_ADP [cytosol] + 0.25 Leave_PROTON [cytosol] + 0.25 Leave_Pi [cytosol] + Leave_THR [cytosol]

745. Leave_R_TMP_cm
   0.25 Leave_ATP [cytosol] + Leave_TMP [cytosol] → 0.25 Leave_ADP [cytosol] + 0.25 Leave_PROTON [cytosol] + 0.25 Leave_Pi [cytosol] + Leave_TMP [mitochondrion]

746. Leave_R_TMP_mc
   0.25 Leave_ATP [cytosol] + Leave_TMP [mitochondrion] → 0.25 Leave_ADP [cytosol] + 0.25 Leave_PROTON [cytosol] + 0.25 Leave_Pi [cytosol] + Leave_TMP [cytosol]

747. Leave_R_TRP_cp
   0.25 Leave_ATP [cytosol] + Leave_TRP [cytosol] → 0.25 Leave_ADP [cytosol] + 0.25 Leave_PROTON [cytosol] + 0.25 Leave_Pi [cytosol] + Leave_TRP [compartment p]

748. Leave_R_TRP_pc
   0.25 Leave_ATP [cytosol] + Leave_TRP [compartment p] → 0.25 Leave_ADP [cytosol] + 0.25 Leave_PROTON [cytosol] + 0.25 Leave_Pi [cytosol] + Leave_TRP [cytosol]

749. Leave_R_TYR_cp
   0.25 Leave_ATP [cytosol] + Leave_TYR [cytosol] → 0.25 Leave_ADP [cytosol] + 0.25 Leave_PROTON [cytosol] + 0.25 Leave_Pi [cytosol] + Leave_TYR [compartment p]

750. Leave_R_TYR_pc
   0.25 Leave_ATP [cytosol] + Leave_TYR [compartment p] → 0.25 Leave_ADP [cytosol] + 0.25 Leave_PROTON [cytosol] + 0.25 Leave_Pi [cytosol] + Leave_TYR [cytosol]

751. Leave_R_URATE_cx
   0.25 Leave_ATP [cytosol] + Leave_URATE [cytosol] → 0.25 Leave_ADP [cytosol] + 0.25 Leave_PROTON [cytosol] + 0.25 Leave_Pi [cytosol] + Leave_URATE [compartment x]

752. Leave_R_URATE_xc
   0.25 Leave_ATP [cytosol] + Leave_URATE [compartment x] → 0.25 Leave_ADP [cytosol] + 0.25 Leave_PROTON [cytosol] + 0.25 Leave_Pi [cytosol] + Leave_URATE [cytosol]

753. Leave_R_UREA_cm
   0.25 Leave_ATP [cytosol] + Leave_UREA [cytosol] → 0.25 Leave_ADP [cytosol] + 0.25 Leave_PROTON [cytosol] + 0.25 Leave_Pi [cytosol] + Leave_UREA [mitochondrion]

754. Leave_R_UREA_mc
   0.25 Leave_ATP [cytosol] + Leave_UREA [mitochondrion] → 0.25 Leave_ADP [cytosol] + 0.25 Leave_PROTON [cytosol] + 0.25 Leave_Pi [cytosol] + Leave_UREA [cytosol]

755. Leave_R_UTP_cp
   0.25 Leave_ATP [cytosol] + Leave_UTP [cytosol] → 0.25 Leave_ADP [cytosol] + 0.25 Leave_PROTON [cytosol] + 0.25 Leave_Pi [cytosol] + Leave_UTP [compartment p]

756. Leave_R_UTP_pc
   0.25 Leave_ATP [cytosol] + Leave_UTP [compartment p] → 0.25 Leave_ADP [cytosol] + 0.25 Leave_PROTON [cytosol] + 0.25 Leave_Pi [cytosol] + Leave_UTP [cytosol]

757. Leave_R_VAL_cp
   0.25 Leave_ATP [cytosol] + Leave_VAL [cytosol] → 0.25 Leave_ADP [cytosol] + 0.25 Leave_PROTON [cytosol] + 0.25 Leave_Pi [cytosol] + Leave_VAL [compartment p]

758. Leave_R_VAL_pc
   0.25 Leave_ATP [cytosol] + Leave_VAL [compartment p] → 0.25 Leave_ADP [cytosol] + 0.25 Leave_PROTON [cytosol] + 0.25 Leave_Pi [cytosol] + Leave_VAL [cytosol]

759. Nodule_R_10-FORMYL-THF_cp
   Nodule_10-FORMYL-THF [cytosol] + 0.25 Nodule_ATP [cytosol] → Nodule_10-FORMYL-THF [compartment p] + 0.25 Nodule_ADP [cytosol] + 0.25 Nodule_MNXM1 [cytosol] + 0.25 Nodule_MNXM9 [cytosol]

760. Nodule_R_10-FORMYL-THF_pc
   Nodule_10-FORMYL-THF [compartment p] + 0.25 Nodule_ATP [cytosol] → Nodule_10-FORMYL-THF [cytosol] + 0.25 Nodule_ADP [cytosol] + 0.25 Nodule_MNXM1 [cytosol] + 0.25 Nodule_MNXM9 [cytosol]

761. Nodule_R_2KETOBUTYRYL-TRANS_cm
   Nodule_3-KETOBUTYRATE [cytosol] + 0.25 Nodule_ATP [cytosol] → Nodule_3-KETOBUTYRATE [mitochondrion] + 0.25 Nodule_ADP [cytosol] + 0.25 Nodule_MNXM1 [cytosol] + 0.25 Nodule_MNXM9 [cytosol]

762. Nodule_R_2KETOBUTYRYL-TRANS_mc
   Nodule_3-KETOBUTYRATE [mitochondrion] + 0.25 Nodule_ATP [cytosol] → Nodule_3-KETOBUTYRATE [cytosol] + 0.25 Nodule_ADP [cytosol] + 0.25 Nodule_MNXM1 [cytosol] + 0.25 Nodule_MNXM9 [cytosol]

763. Nodule_R_2OXOBUT-TRANS_cm
   Nodule_2-OXOBUTANOATE [cytosol] + 0.25 Nodule_ATP [cytosol] → Nodule_2-OXOBUTANOATE [mitochondrion] + 0.25 Nodule_ADP [cytosol] + 0.25 Nodule_MNXM1 [cytosol] + 0.25 Nodule_MNXM9 [cytosol]

764. Nodule_R_2OXOBUT-TRANS_mc
   Nodule_2-OXOBUTANOATE [mitochondrion] + 0.25 Nodule_ATP [cytosol] → Nodule_2-OXOBUTANOATE [cytosol] + 0.25 Nodule_ADP [cytosol] + 0.25 Nodule_MNXM1 [cytosol] + 0.25 Nodule_MNXM9 [cytosol]

765. Nodule_R_2OXOBUT-TRANS_cp
   Nodule_2-OXOBUTANOATE [cytosol] + 0.25 Nodule_ATP [cytosol] → Nodule_2-OXOBUTANOATE [compartment p] + 0.25 Nodule_ADP [cytosol] + 0.25 Nodule_MNXM1 [cytosol] + 0.25 Nodule_MNXM9 [cytosol]

766. Nodule_R_2OXOBUT-TRANS_pc
   Nodule_2-OXOBUTANOATE [compartment p] + 0.25 Nodule_ATP [cytosol] → Nodule_2-OXOBUTANOATE [cytosol] + 0.25 Nodule_ADP [cytosol] + 0.25 Nodule_MNXM1 [cytosol] + 0.25 Nodule_MNXM9 [cytosol]

767. Nodule_R_3-HYDROXY-PROPIONATE_cm
   Nodule_3-HYDROXY-PROPIONATE [cytosol] + 0.25 Nodule_ATP [cytosol] → Nodule_3-HYDROXY-PROPIONATE [mitochondrion] + 0.25 Nodule_ADP [cytosol] + 0.25 Nodule_MNXM1 [cytosol] + 0.25 Nodule_MNXM9 [cytosol]

768. Nodule_R_3-HYDROXY-PROPIONATE_mc
   Nodule_3-HYDROXY-PROPIONATE [mitochondrion] + 0.25 Nodule_ATP [cytosol] → Nodule_3-HYDROXY-PROPIONATE [cytosol] + 0.25 Nodule_ADP [cytosol] + 0.25 Nodule_MNXM1 [cytosol] + 0.25 Nodule_MNXM9 [cytosol]

769. Nodule_R_4-AMINO-BUTYRATE_cm
   Nodule_4-AMINO-BUTYRATE [cytosol] + 0.25 Nodule_ATP [cytosol] → Nodule_4-AMINO-BUTYRATE [mitochondrion] + 0.25 Nodule_ADP [cytosol] + 0.25 Nodule_MNXM1 [cytosol] + 0.25 Nodule_MNXM9 [cytosol]

770. Nodule_R_4-AMINO-BUTYRATE_mc
   Nodule_4-AMINO-BUTYRATE [mitochondrion] + 0.25 Nodule_ATP [cytosol] → Nodule_4-AMINO-BUTYRATE [cytosol] + 0.25 Nodule_ADP [cytosol] + 0.25 Nodule_MNXM1 [cytosol] + 0.25 Nodule_MNXM9 [cytosol]

771. Nodule_R_5-METHYL-THF_cp
   Nodule_5-METHYL-THF [cytosol] + 0.25 Nodule_ATP [cytosol] → Nodule_5-METHYL-THF [compartment p] + 0.25 Nodule_ADP [cytosol] + 0.25 Nodule_MNXM1 [cytosol] + 0.25 Nodule_MNXM9 [cytosol]

772. Nodule_R_5-METHYL-THF_pc
   Nodule_5-METHYL-THF [compartment p] + 0.25 Nodule_ATP [cytosol] → Nodule_5-METHYL-THF [cytosol] + 0.25 Nodule_ADP [cytosol] + 0.25 Nodule_MNXM1 [cytosol] + 0.25 Nodule_MNXM9 [cytosol]

773. Nodule_R_ACET_cm
   Nodule_ACET [cytosol] + 0.25 Nodule_ATP [cytosol] → Nodule_ACET [mitochondrion] + 0.25 Nodule_ADP [cytosol] + 0.25 Nodule_MNXM1 [cytosol] + 0.25 Nodule_MNXM9 [cytosol]

774. Nodule_R_ACET_mc
   Nodule_ACET [mitochondrion] + 0.25 Nodule_ATP [cytosol] → Nodule_ACET [cytosol] + 0.25 Nodule_ADP [cytosol] + 0.25 Nodule_MNXM1 [cytosol] + 0.25 Nodule_MNXM9 [cytosol]

775. Nodule_R_ACET_cp
   Nodule_ACET [cytosol] + 0.25 Nodule_ATP [cytosol] → Nodule_ACET [compartment p] + 0.25 Nodule_ADP [cytosol] + 0.25 Nodule_MNXM1 [cytosol] + 0.25 Nodule_MNXM9 [cytosol]

776. Nodule_R_ACET_pc
   Nodule_ACET [compartment p] + 0.25 Nodule_ATP [cytosol] → Nodule_ACET [cytosol] + 0.25 Nodule_ADP [cytosol] + 0.25 Nodule_MNXM1 [cytosol] + 0.25 Nodule_MNXM9 [cytosol]

777. Nodule_R_ACET_cx
   Nodule_ACET [cytosol] + 0.25 Nodule_ATP [cytosol] → Nodule_ACET [compartment x] + 0.25 Nodule_ADP [cytosol] + 0.25 Nodule_MNXM1 [cytosol] + 0.25 Nodule_MNXM9 [cytosol]

778. Nodule_R_ACET_xc
   Nodule_ACET [compartment x] + 0.25 Nodule_ATP [cytosol] → Nodule_ACET [cytosol] + 0.25 Nodule_ADP [cytosol] + 0.25 Nodule_MNXM1 [cytosol] + 0.25 Nodule_MNXM9 [cytosol]

Subsystem: Transport